HOP92 (SysBioChalmers/EnzymeConstrained_humanModels): Chondroitin / heparan sulfate biosynthesis
Organism: Homo sapiens
44 reactions and 28 genes.

- [protein]-L-serine + UDP-xylose => H+ + UDP + Xyl-L-Ser-[protein] in the endoplasmic reticulum. HMR_7200 (EC 2.4.2.26), encoded by XYLT2.
- UDP-galactose + Xyl-L-Ser-[protein] => Gal-Xyl-L-Ser-[protein] + H+ + UDP in the Golgi apparatus. HMR_7202 (EC 2.4.1.133), encoded by B4GALT7.
- Gal-Xyl-L-Ser-[protein] + UDP-galactose => Gal2-Xyl-L-Ser-[protein] + H+ + UDP in the Golgi apparatus. HMR_7203 (EC 2.4.1.134), encoded by B3GALT6.
- Gal2-Xyl-L-Ser-[protein] + UDP-glucuronate => 3-beta-D-glucuronosyl-3-beta-D-galactosyl-4-beta-D-galactosyl-O-beta-D-xylosylprotein + H+ + UDP in the Golgi apparatus. HMR_7205 (EC 2.4.1.135), encoded by B3GAT3.
- 3-beta-D-glucuronosyl-3-beta-D-galactosyl-4-beta-D-galactosyl-O-beta-D-xylosylprotein + UDP-N-acetyl-D-galactosamine => chondroitin sulfate precursor (GalNAc-GlcA-(Gal)2-Xyl-L-Ser (protein)) + H+ + UDP in the Golgi apparatus. HMR_7206 (EC 2.4.1.174), encoded by CSGALNACT1 or CSGALNACT2.
- chondroitin sulfate precursor (GalNAc-GlcA-(Gal)2-Xyl-L-Ser (protein)) + 2 PAPS => chondroitin sulfate A (GalNAc4S-GlcA), B (IdoA2S-GalNAc4S), and E (GalNAc4,6diS-GlcA), precursor 1 + 2 H+ + 2 PAP in the Golgi apparatus. HMR_7491 (EC 2.8.2.5, 2.8.2.35), encoded by CHST12 or CHST14 or CHST11.
- chondroitin sulfate A (GalNAc4S-GlcA), B (IdoA2S-GalNAc4S), and E (GalNAc4,6diS-GlcA), precursor 1 + 2 PAPS => chondroitin sulfate E (GalNAc4,6diS-GlcA), precursor 2 + 2 H+ + 2 PAP in the Golgi apparatus. HMR_7492 (EC 2.8.2.17), encoded by CHST7.
- chondroitin sulfate E (GalNAc4,6diS-GlcA), precursor 2 + UDP-glucuronate => chondroitin sulfate E (GalNAc4,6diS-GlcA), precursor 3 + H+ + UDP in the Golgi apparatus. HMR_7493 (EC 2.4.1.175, 2.4.1.226), encoded by CHPF2 or CHPF or CHSY1.
- chondroitin sulfate E (GalNAc4,6diS-GlcA), precursor 3 + UDP-N-acetylglucosamine => chondroitin sulfate E (GalNAc4,6diS-GlcA), precursor 4 + H+ + UDP in the Golgi apparatus. HMR_7494 (EC 2.4.1.226), encoded by CHPF or CHSY1 or CSGALNACT1 or CSGALNACT2.
- chondroitin sulfate E (GalNAc4,6diS-GlcA), precursor 4 + PAPS => chondroitin sulfate E (GalNAc4,6diS-GlcA), precursor 5a + H+ + PAP in the Golgi apparatus. HMR_7551, encoded by CHST12 or CHST14 or CHST11.
- chondroitin sulfate E (GalNAc4,6diS-GlcA), precursor 5a + PAPS => chondroitin sulfate E (GalNAc4,6diS-GlcA) proteoglycan + H+ + PAP in the Golgi apparatus. HMR_7553 (EC 2.8.2.17), encoded by CHST7.
- chondroitin sulfate E (GalNAc4,6diS-GlcA), precursor 4 + PAPS => chondroitin sulfate E (GalNAc4,6diS-GlcA), precursor 5b + H+ + PAP in the Golgi apparatus. HMR_7552 (EC 2.8.2.17, 2.8.2.33), encoded by CHST3 or CHST7 or CHST15.
- chondroitin sulfate A (GalNAc4S-GlcA), B (IdoA2S-GalNAc4S), and E (GalNAc4,6diS-GlcA), precursor 1 + UDP-glucuronate => chondroitin sulfate A (GalNAc4S-GlcA) and B (IdoA2S-GalNAc4S), precursor 2 + H+ + UDP in the Golgi apparatus. HMR_7495 (EC 2.4.1.175, 2.4.1.226), encoded by CHPF2 or CHPF or CHSY1.
- chondroitin sulfate A (GalNAc4S-GlcA) and B (IdoA2S-GalNAc4S), precursor 2 + UDP-N-acetylglucosamine => chondroitin sulfate A (GalNAc4S-GlcA) and B (IdoA2S-GalNAc4S), precursor 3 + H+ + UDP in the Golgi apparatus. HMR_7496 (EC 2.4.1.226), encoded by CHPF or CHSY1 or CSGALNACT1 or CSGALNACT2.
- chondroitin sulfate A (GalNAc4S-GlcA) and B (IdoA2S-GalNAc4S), precursor 3 => chondroitin sulfate B (IdoA2S-GalNAc4S), precursor 4 in the Golgi apparatus. HMR_7497, no gene assigned.
- chondroitin sulfate B (IdoA2S-GalNAc4S), precursor 4 + PAPS => chondroitin sulfate B (IdoA2S-GalNAc4s), precursor 5 + H+ + PAP in the Golgi apparatus. HMR_7509 (EC 2.8.2.5, 2.8.2.35), encoded by CHST12 or CHST14 or CHST11.
- chondroitin sulfate B (IdoA2S-GalNAc4s), precursor 5 + PAPS => chondroitin sulfate B - dermatan sulfate (IdoA2S-GalNAc4S) proteoglycan + H+ + PAP in the Golgi apparatus. HMR_7510 (EC 5.1.3.19, 2.8.2.-), encoded by DSE or UST.
- chondroitin sulfate A (GalNAc4S-GlcA) and B (IdoA2S-GalNAc4S), precursor 3 + PAPS => chondroitin sulfate A (GalNAc4S-GlcA) proteoglycan + H+ + PAP in the Golgi apparatus. HMR_7498, encoded by CHST12 or CHST14 or CHST11.
- chondroitin sulfate precursor (GalNAc-GlcA-(Gal)2-Xyl-L-Ser (protein)) + 2 PAPS => chondroitin sulfate C (GalNAc6S-GlcA) and D (GlcNAc6S-GlcA2S), precursor 1 + 2 H+ + 2 PAP in the Golgi apparatus. HMR_7519 (EC 2.8.2.17, 2.8.2.33), encoded by CHST3 or CHST7 or CHST15.
- chondroitin sulfate C (GalNAc6S-GlcA) and D (GlcNAc6S-GlcA2S), precursor 1 + UDP-glucuronate => chondroitin sulfate C (GalNAc6S-GlcA), precursor 2 + H+ + UDP in the Golgi apparatus. HMR_7520 (EC 2.4.1.175, 2.4.1.226), encoded by CHPF2 or CHPF or CHSY1.
- chondroitin sulfate C (GalNAc6S-GlcA), precursor 2 + UDP-N-acetylglucosamine => chondroitin sulfate C (GalNAc6S-GlcA), precursor 3 + H+ + UDP in the Golgi apparatus. HMR_7521 (EC 2.4.1.226), encoded by CHPF or CHSY1 or CSGALNACT1 or CSGALNACT2.
- chondroitin sulfate C (GalNAc6S-GlcA), precursor 3 + PAPS => chondroitin sulfate C (GalNAc6S-GlcA) proteoglycan + H+ + PAP in the Golgi apparatus. HMR_7522 (EC 2.8.2.17, 2.8.2.33), encoded by CHST3 or CHST7 or CHST15.
- chondroitin sulfate C (GalNAc6S-GlcA) and D (GlcNAc6S-GlcA2S), precursor 1 + PAPS => chondroitin sulfate D (GlcNAc6S-GlcA2S) precursor 2 + H+ + PAP in the Golgi apparatus. HMR_7534 (EC 2.8.2.-), encoded by UST.
- chondroitin sulfate D (GlcNAc6S-GlcA2S) precursor 2 + UDP-glucuronate => chondroitin sulfate D (GlcNAc6S-GlcA2S), precursor 3 + H+ + UDP in the Golgi apparatus. HMR_7535 (EC 2.4.1.175, 2.4.1.226), encoded by CHPF2 or CHPF or CHSY1.
- chondroitin sulfate D (GlcNAc6S-GlcA2S), precursor 3 + UDP-N-acetylglucosamine => chondroitin sulfate D (GlcNAc6S-GlcA2S), precursor 4 + H+ + UDP in the Golgi apparatus. HMR_7536 (EC 2.4.1.226), encoded by CHPF or CHSY1 or CSGALNACT1 or CSGALNACT2.
- chondroitin sulfate D (GlcNAc6S-GlcA2S), precursor 4 + PAPS => chondroitin sulfate D (GlcNAc6S-GlcA2S), precursor 5 + H+ + PAP in the Golgi apparatus. HMR_7537 (EC 2.8.2.17, 2.8.2.33), encoded by CHST3 or CHST7 or CHST15.
- chondroitin sulfate D (GlcNAc6S-GlcA2S), precursor 5 + PAPS => chondroitin sulfate D (GlcNAc6S-GlcA2S) proteoglycan + H+ + PAP in the Golgi apparatus. HMR_7538 (EC 2.8.2.-), encoded by UST.
- 3-beta-D-glucuronosyl-3-beta-D-galactosyl-4-beta-D-galactosyl-O-beta-D-xylosylprotein + UDP-N-acetylglucosamine => H+ + heparan sulfate, precursor 1 + UDP in the Golgi apparatus. HMR_7207 (EC 2.4.1.223), encoded by EXTL3 or EXTL2.
- heparan sulfate, precursor 1 + UDP-glucuronate => H+ + heparan sulfate, precursor 2 + UDP in the Golgi apparatus. HMR_7208 (EC 2.4.1.224, 2.4.1.225), encoded by EXT2 and EXT1.
- heparan sulfate, precursor 2 + UDP-N-acetylglucosamine => H+ + heparan sulfate, precursor 3 + UDP in the Golgi apparatus. HMR_7209 (EC 2.4.1.223, 2.4.1.224, 2.4.1.225), encoded by (EXT2 and EXT1) or EXTL3.
- heparan sulfate, precursor 3 + UDP-glucuronate => H+ + heparan sulfate, precursor 4 + UDP in the Golgi apparatus. HMR_7210 (EC 2.4.1.224, 2.4.1.225), encoded by EXT2 and EXT1.
- heparan sulfate, precursor 4 + UDP-N-acetylglucosamine => H+ + heparan sulfate, precursor 5 + UDP in the Golgi apparatus. HMR_7211 (EC 2.4.1.223, 2.4.1.224, 2.4.1.225), encoded by (EXT2 and EXT1) or EXTL3.
- heparan sulfate, precursor 5 + UDP-glucuronate => H+ + heparan sulfate, precursor 6 + UDP in the Golgi apparatus. HMR_7212 (EC 2.4.1.224, 2.4.1.225), encoded by EXT2 and EXT1.
- heparan sulfate, precursor 6 + UDP-N-acetylglucosamine => H+ + heparan sulfate, precursor 7 + UDP in the Golgi apparatus. HMR_7213 (EC 2.4.1.223, 2.4.1.224, 2.4.1.225), encoded by (EXT2 and EXT1) or EXTL3.
- heparan sulfate, precursor 7 + UDP-glucuronate => H+ + heparan sulfate, precursor 8 + UDP in the Golgi apparatus. HMR_7214 (EC 2.4.1.224, 2.4.1.225), encoded by EXT2 and EXT1.
- heparan sulfate, precursor 8 + UDP-N-acetylglucosamine => H+ + heparan sulfate, precursor 9 + UDP in the Golgi apparatus. HMR_7215 (EC 2.4.1.223, 2.4.1.224, 2.4.1.225), encoded by (EXT2 and EXT1) or EXTL3.
- 4 H2O + heparan sulfate, precursor 9 + 4 PAPS => 4 acetate + 4 H+ + heparan sulfate, precursor 10 + 4 PAP in the Golgi apparatus. HMR_7216 (EC 2.8.2.8), encoded by NDST1 or NDST2.
- heparan sulfate, precursor 10 => heparan sulfate, precursor 11 in the Golgi apparatus. HMR_7217 (EC 5.1.3.17), encoded by GLCE.
- heparan sulfate, precursor 11 + 2 PAPS => 2 H+ + heparan sulfate, precursor 12 + 2 PAP in the Golgi apparatus. HMR_7218 (EC 2.8.2.-), encoded by HS2ST1.
- heparan sulfate, precursor 12 + 3 PAPS => 3 H+ + heparan sulfate, precursor 13 + 3 PAP in the Golgi apparatus. HMR_7219 (EC 2.8.2.-), encoded by HS6ST1.
- heparan sulfate, precursor 13 + PAPS => H+ + heparan sulfate, precursor 14 + PAP in the Golgi apparatus. HMR_7220 (EC 2.8.2.23), encoded by HS3ST1.
- heparan sulfate, precursor 14 + PAPS => H+ + heparan sulfate, precursor 15 + PAP in the Golgi apparatus. HMR_7221 (EC 2.8.2.23, 2.8.2.29), encoded by HS3ST2.
- heparan sulfate, precursor 15 + PAPS => H+ + heparan sulfate proteoglycan + PAP in the Golgi apparatus. HMR_7222 (EC 2.8.2.23, 2.8.2.30), encoded by HS3ST1.
- heparan sulfate proteoglycan => 3-beta-D-glucuronosyl-3-beta-D-galactosyl-4-beta-D-galactosyl-O-beta-D-xylosylprotein + heparan sulfate in the Golgi apparatus. HMR_10022, no gene assigned.